One subsystem of Oscillatoria-nigro-viridis (paromita98/RECONSTRUCTION-OF-GENOME-SCALE-METABOLIC-MODEL), a genome-scale metabolic model of an organism or community that the file does not name: 3 reactions and 1 gene.

1. Arachidonate:oxygen 5-oxidoreductase, EC 1.13.11.34
   O2 + Arachidonate -> 5(S)-HPETE  (cytosol)
   Genes: NC_019729_1_5997995_5999464

2. arachidonate:oxygen 5-oxidoreductase, EC 1.13.11.34
   5(S)-HPETE -> H2O + LTA4  (cytosol)
   Genes: NC_019729_1_5997995_5999464

3. Arachidonate 5-lipoxygenase, EC 1.13.11.34
   O2 + Arachidonate -> H2O + LTA4  (cytosol)
   Genes: NC_019729_1_5997995_5999464

Subsystem: aspirin triggered resolvin E biosynthesis